MetaCyc:S-adenosyl-L-methionine salvage II in an organism or community that the file does not name
Subsystem of Model Exported from COBRA Toolbox (emilpaulitz/PCM), a genome-scale metabolic model of an organism or community that the file does not name. It holds 3 reactions and 1 gene.

reaction | equation | compartment | EC | gene rule | PMID
R00192: S-adenosyl-L-homocysteine hydrolase | H2O, water + Adenosylhomocysteine + 0.44804 prot_standard → Adenosine + Homocysteine | chloroplast | 3.13.2.1 | - | -
R04405: 5-Methyltetrahydropteroyltri-L-glutamate:L-homocysteine S-methyltransferase | 5-Methyltetrahydropteroyltri-L-glutamate + Homocysteine + 35.1426 prot_G01433 → L-Methionine + Tetrahydropteroyltri-L-glutamate | chloroplast | 2.1.1.14 | ATBla_1_5G28580 | -
R00177: ATP:L-methionine S-adenosyltransferase | H2O, water + Adenosine 5-triphosphate + L-Methionine + 0.44804 prot_standard → Orthophosphate + Diphosphate, Pyrophosphate + S-Adenosylmethionine | chloroplast | 2.5.1.6 | - | -